Fatty Acid Biosynthesis in an organism or community that the file does not name
Subsystem of 2016_03_22_sbml_test (marichards/methanococcus), a genome-scale metabolic model of an organism or community that the file does not name. It holds 13 reactions and 1 gene.

1. 5-methyl-hexanoyl-ACP:malonyl-[acyl-carrier-protein] C-acyltransferase (decarboxylating) (rxn05388[c0]), EC 2.3.1.0
   H+ + 5-methyl-hexanoyl-ACP + Malonyl-acyl-carrierprotein- → CO2 + ACP + 7-methyl-3-oxo-octanoyl-ACP  (cytosol)
   Genes: kb|g.575.peg.1211

2. 4-methyl-3-oxo-hexanoyl-ACP:malonyl-[acyl-carrier-protein] C-acyltransferase (decarboxylating) (rxn05359[c0]), EC 2.3.1.0
   H+ + Malonyl-acyl-carrierprotein- + 2-methylbutyryl-ACP → CO2 + ACP + 4-methyl-3-oxo-hexanoyl-ACP  (cytosol)
   Genes: kb|g.575.peg.1211

3. 9-methyl-decanoyl-ACP:malonyl-[acyl-carrier-protein] C-acyltransferase (decarboxylating) (rxn05396[c0]), EC 2.3.1.0
   H+ + Malonyl-acyl-carrierprotein- + 9-methyl-decanoyl-ACP → CO2 + ACP + 11-methyl-3-oxo-dodecanoyl-ACP  (cytosol)
   Genes: kb|g.575.peg.1211

4. 12-methyl-tetra-decanoyl-ACP:malonyl-[acyl-carrier-protein] C-acyltransferase (decarboxylating) (rxn05379[c0]), EC 2.3.1.0
   H+ + Malonyl-acyl-carrierprotein- + 12-methyl-tetra-decanoyl-ACP → CO2 + ACP + 14-methyl-3-oxo-hexa-decanoyl-ACP  (cytosol)
   Genes: kb|g.575.peg.1211

5. 8-methyl-decanoyl-ACP:malonyl-[acyl-carrier-protein] C-acyltransferase (decarboxylating) (rxn05371[c0]), EC 2.3.1.0
   H+ + Malonyl-acyl-carrierprotein- + 8-methyl-decanoyl-ACP → CO2 + ACP + 10-methyl-3-oxo-dodecanoyl-ACP  (cytosol)
   Genes: kb|g.575.peg.1211

6. 3-methylbutanoyl-ACP:malonyl-[acyl-carrier-protein] C-acyltransferase (decarboxylating) (rxn05384[c0]), EC 2.3.1.0
   H+ + Malonyl-acyl-carrierprotein- + isovaleryl-ACP → CO2 + ACP + 5-methyl-3-oxo-hexanoyl-ACP  (cytosol)
   Genes: kb|g.575.peg.1211

7. 11-methyl-dodecanoyl-ACP:malonyl-[acyl-carrier-protein] C-acyltransferase (decarboxylating) (rxn05400[c0]), EC 2.3.1.0
   H+ + Malonyl-acyl-carrierprotein- + 11-methyl-dodecanoyl-ACP → CO2 + ACP + 13-methyl-3-oxo-tetra-decanoyl-ACP  (cytosol)
   Genes: kb|g.575.peg.1211

8. 13-methyl-tetra-decanoyl-ACP:malonyl-[acyl-carrier-protein] C-acyltransferase (decarboxylating) (rxn05404[c0]), EC 2.3.1.0
   H+ + Malonyl-acyl-carrierprotein- + 13-methyl-tetra-decanoyl-ACP → CO2 + ACP + 15-methyl-3-oxo-hexa-decanoyl-ACP  (cytosol)
   Genes: kb|g.575.peg.1211

9. 7-methyl-octanoyl-ACP:malonyl-[acyl-carrier-protein] C-acyltransferase (decarboxylating) (rxn05392[c0]), EC 2.3.1.0
   H+ + Malonyl-acyl-carrierprotein- + 7-methyl-octanoyl-ACP → CO2 + ACP + 9-methyl-3-oxo-decanoyl-ACP  (cytosol)
   Genes: kb|g.575.peg.1211

10. 6-methyl-octanoyl-ACP:malonyl-[acyl-carrier-protein] C-acyltransferase (decarboxylating) (rxn05367[c0]), EC 2.3.1.0
   H+ + Malonyl-acyl-carrierprotein- + 6-methyl-octanoyl-ACP → CO2 + ACP + 8-methyl-3-oxo-decanoyl-ACP  (cytosol)
   Genes: kb|g.575.peg.1211

11. CoA:apo-[acyl-carrier-protein] pantetheinephosphotransferase (rxn06023[c0]), EC 2.7.8.7
   CoA + apo-ACP → ACP + Adenosine 3-5-bisphosphate  (cytosol)

12. 10-methyl-dodecanoyl-ACP:malonyl-[acyl-carrier-protein] C-acyltransferase (decarboxylating) (rxn05375[c0]), EC 2.3.1.0
   H+ + Malonyl-acyl-carrierprotein- + 10-methyl-dodecanoyl-ACP → CO2 + ACP + 12-methyl-3-oxo-tetra-decanoyl-ACP  (cytosol)
   Genes: kb|g.575.peg.1211

13. 4-methyl-hexanoyl-ACP:malonyl-[acyl-carrier-protein] C-acyltransferase (decarboxylating) (rxn05363[c0]), EC 2.3.1.0
   H+ + Malonyl-acyl-carrierprotein- + 4-methyl-hexanoyl-ACP → CO2 + ACP + 6-methyl-3-oxo-octanoyl-ACP  (cytosol)
   Genes: kb|g.575.peg.1211